A KEGG organism pathway
Organism: Pandoraea pnomenusa RB38 (Prokaryotes > Bacteria > Betaproteobacteria > Pandoraea) (part 5 of 9)
Projected from a reference pathway through KEGG orthologs, so not all of it need apply to this organism.

Reaction sequence 68 (genes listed for only part of it):
8. 3-Hydroxypimeloyl-[acp] methyl ester <=> Enoylpimeloyl-[acp] methyl ester. 3-Hydroxypimeloyl-[acp] methyl ester <=> Enoylpimeloyl-[acp] methyl ester + H2O (R10121, EC 4.2.1.59). Catalysed by 3-hydroxyacyl-[acyl-carrier-protein] dehydratase: fabZ.
9. Enoylpimeloyl-[acp] methyl ester <=> Pimeloyl-[acyl-carrier protein] methyl ester. Reaction R10122. No gene is listed for this step.
10. Pimeloyl-[acyl-carrier protein] methyl ester <=> Pimeloyl-[acyl-carrier protein]. Reaction R09725. No gene is listed for this step.

Reaction sequence 69 (genes listed for only part of it):
1. Phenylacetic acid <=> Phenylacetyl-CoA. ATP + Phenylacetic acid + CoA <=> AMP + Diphosphate + Phenylacetyl-CoA (R02539, EC 6.2.1.30). Catalysed by phenylacetate-CoA ligase: DA70_18845.
2. Phenylacetyl-CoA <=> 2-(1,2-Epoxy-1,2-dihydrophenyl)acetyl-CoA. Phenylacetyl-CoA + Oxygen + NADPH + H+ <=> 2-(1,2-Epoxy-1,2-dihydrophenyl)acetyl-CoA + H2O + NADP+ (R09838, EC 1.14.13.149). Catalysed by ring-1,2-phenylacetyl-CoA epoxidase subunit PaaA: DA70_17565; ring-1,2-phenylacetyl-CoA epoxidase subunit PaaB: DA70_17560; ring-1,2-phenylacetyl-CoA epoxidase subunit PaaC: DA70_17555; ring-1,2-phenylacetyl-CoA epoxidase subunit PaaD: DA70_17550; ring-1,2-phenylacetyl-CoA epoxidase subunit PaaE: DA70_17545.
3. 2-(1,2-Epoxy-1,2-dihydrophenyl)acetyl-CoA <=> 2-Oxepin-2(3H)-ylideneacetyl-CoA (R09837, EC 5.3.3.18). Catalysed by 2-(1,2-epoxy-1,2-dihydrophenyl)acetyl-CoA isomerase: DA70_18855.
4. 2-Oxepin-2(3H)-ylideneacetyl-CoA <=> 3-Oxo-5,6-dehydrosuberyl-CoA semialdehyde. Reaction R09836. No gene is listed for this step.
5. 3-Oxo-5,6-dehydrosuberyl-CoA semialdehyde <=> 3-Oxo-5,6-dehydrosuberyl-CoA. Reaction R09820. No gene is listed for this step.
6. 3-Oxo-5,6-dehydrosuberyl-CoA <=> 5-Carboxy-2-pentenoyl-CoA. 3-Oxo-5,6-dehydrosuberyl-CoA + CoA <=> 5-Carboxy-2-pentenoyl-CoA + Acetyl-CoA (R09839, EC 2.3.1.223). Catalysed by 2-(1,2-epoxy-1,2-dihydrophenyl)acetyl-CoA isomerase: DA70_18855.
7. 5-Carboxy-2-pentenoyl-CoA <=> (3S)-3-Hydroxyadipyl-CoA. 5-Carboxy-2-pentenoyl-CoA + H2O <=> (3S)-3-Hydroxyadipyl-CoA (R06942, EC 4.2.1.17). Catalysed by enoyl-CoA hydratase: DA70_18870.
8. (3S)-3-Hydroxyadipyl-CoA <=> 3-Oxoadipyl-CoA. (3S)-3-Hydroxyadipyl-CoA + NAD+ <=> 3-Oxoadipyl-CoA + NADH + H+ (R06941, EC 1.1.1.157). Catalysed by 3-hydroxybutyryl-CoA dehydrogenase: DA70_06900, DA70_14455.
9. 3-Oxoadipyl-CoA <=> Succinyl-CoA. Succinyl-CoA + Acetyl-CoA <=> CoA + 3-Oxoadipyl-CoA (R00829, EC 2.3.1.16). Catalysed by acetyl-CoA acyltransferase: DA70_12345.

Reaction sequence 70 (genes listed for only part of it):
1. L-Tryptophan <=> L-Formylkynurenine. L-Tryptophan + Oxygen <=> L-Formylkynurenine (R00678, EC 1.13.11.11). Catalysed by tryptophan 2,3-dioxygenase: DA70_23255.
2. L-Formylkynurenine <=> L-Kynurenine. L-Formylkynurenine + H2O <=> Formate + L-Kynurenine (R01959, EC 3.5.1.9). Catalysed by arylformamidase: DA70_04010, DA70_18375, DA70_23985; arylformamidase: DA70_23265.
3. L-Kynurenine <=> 3-Hydroxy-L-kynurenine. Reaction R01960. No gene is listed for this step.
4. 3-Hydroxy-L-kynurenine <=> 3-Hydroxyanthranilate. 3-Hydroxy-L-kynurenine + H2O <=> 3-Hydroxyanthranilate + L-Alanine (R02668, EC 3.7.1.3). Catalysed by kynureninase: DA70_23260.
5. 3-Hydroxyanthranilate <=> 2-Amino-3-carboxymuconate semialdehyde. 3-Hydroxyanthranilate + Oxygen <=> 2-Amino-3-carboxymuconate semialdehyde (R02665, EC 1.13.11.6). Catalysed by 3-hydroxyanthranilate 3,4-dioxygenase: DA70_24000.
6. 2-Amino-3-carboxymuconate semialdehyde <=> Quinolinate. Quinolinate + H2O <=> 2-Amino-3-carboxymuconate semialdehyde (R04293). Non-enzymatic.
7. Quinolinate <=> Nicotinate D-ribonucleotide. Reaction R03348 (DA70_21460), as in step 3 of reaction sequence 15.
8. Nicotinate D-ribonucleotide <=> Deamino-NAD+. Reaction R03005 (DA70_21875), as in step 4 of reaction sequence 15.
9. Deamino-NAD+ <=> NAD+. Reaction R00257 (nadE), as in step 5 of reaction sequence 15.

Reaction sequence 71 (genes listed for only part of it):
1. Phosphoenolpyruvate + D-Erythrose 4-phosphate <=> 2-Dehydro-3-deoxy-D-arabino-heptonate 7-phosphate. Phosphoenolpyruvate + D-Erythrose 4-phosphate + H2O <=> 2-Dehydro-3-deoxy-D-arabino-heptonate 7-phosphate + Orthophosphate (R01826, EC 2.5.1.54). Catalysed by 3-deoxy-7-phosphoheptulonate synthase: DA70_20985.
2. 2-Dehydro-3-deoxy-D-arabino-heptonate 7-phosphate <=> 3-Dehydroquinate. 2-Dehydro-3-deoxy-D-arabino-heptonate 7-phosphate <=> 3-Dehydroquinate + Orthophosphate (R03083, EC 4.2.3.4). Catalysed by 3-dehydroquinate synthase: DA70_18080.
3. 3-Dehydroquinate <=> 3-Dehydroshikimate. 3-Dehydroquinate <=> 3-Dehydroshikimate + H2O (R03084, EC 4.2.1.10). Catalysed by 3-dehydroquinate dehydratase II: DA70_19255.
4. 3-Dehydroshikimate <=> Shikimate. Shikimate + NADP+ <=> 3-Dehydroshikimate + NADPH + H+ (R02413, EC 1.1.1.25). Catalysed by shikimate dehydrogenase: aroE (DA70_19295).
5. Shikimate <=> Shikimate 3-phosphate. Reaction R02412. No gene is listed for this step.
6. Shikimate 3-phosphate <=> 5-O-(1-Carboxyvinyl)-3-phosphoshikimate. Phosphoenolpyruvate + Shikimate 3-phosphate <=> Orthophosphate + 5-O-(1-Carboxyvinyl)-3-phosphoshikimate (R03460, EC 2.5.1.19). Catalysed by 3-phosphoshikimate 1-carboxyvinyltransferase: DA70_10220.
7. 5-O-(1-Carboxyvinyl)-3-phosphoshikimate <=> Chorismate. 5-O-(1-Carboxyvinyl)-3-phosphoshikimate <=> Chorismate + Orthophosphate (R01714, EC 4.2.3.5). Catalysed by chorismate synthase: DA70_01870.

Reaction sequence 72 (genes listed for only part of it):
1. L-Leucine <=> 4-Methyl-2-oxopentanoate. L-Leucine + 2-Oxoglutarate <=> 4-Methyl-2-oxopentanoate + L-Glutamate (R01090, EC 2.6.1.42). Catalysed by branched-chain amino acid aminotransferase: DA70_13235.
2. 4-Methyl-2-oxopentanoate + Enzyme N6-(lipoyl)lysine => [Dihydrolipoyllysine-residue (2-methylpropanoyl)transferase] S-(3-methylbutanoyl)dihydrolipoyllysine. Reaction R07601 then R07602. No gene is listed for this step.
3. [Dihydrolipoyllysine-residue (2-methylpropanoyl)transferase] S-(3-methylbutanoyl)dihydrolipoyllysine <=> 3-Methylbutanoyl-CoA + Enzyme N6-(dihydrolipoyl)lysine. Reaction R04097. No gene is listed for this step.
4. Enzyme N6-(dihydrolipoyl)lysine <=> Enzyme N6-(lipoyl)lysine. Reaction R07618 (DA70_02270, DA70_06275), as in step 6 of reaction sequence 3.
5. From the product of step 3: 3-Methylbutanoyl-CoA <=> 3-Methylcrotonyl-CoA. 3-Methylbutanoyl-CoA + FAD <=> 3-Methylcrotonyl-CoA + FADH2 (R04095, EC 1.3.8.4, 1.3.8.7). Catalysed by acyl-CoA dehydrogenase: DA70_06920; isovaleryl-CoA dehydrogenase: DA70_14285.
6. 3-Methylcrotonyl-CoA <=> 3-Methylglutaconyl-CoA. ATP + 3-Methylcrotonyl-CoA + HCO3- <=> ADP + Orthophosphate + 3-Methylglutaconyl-CoA (R04138, EC 6.4.1.4). Catalysed by 3-methylcrotonyl-CoA carboxylase alpha subunit: DA70_14350; 3-methylcrotonyl-CoA carboxylase beta subunit: DA70_14320.
7. 3-Methylglutaconyl-CoA <=> (S)-3-Hydroxy-3-methylglutaryl-CoA. (S)-3-Hydroxy-3-methylglutaryl-CoA <=> 3-Methylglutaconyl-CoA + H2O (R02085, EC 4.2.1.18). Catalysed by methylglutaconyl-CoA hydratase: DA70_14325.
8. (S)-3-Hydroxy-3-methylglutaryl-CoA <=> Acetoacetate. (S)-3-Hydroxy-3-methylglutaryl-CoA <=> Acetyl-CoA + Acetoacetate (R01360, EC 4.1.3.4). Catalysed by hydroxymethylglutaryl-CoA lyase: DA70_14405.

Reaction sequence 73 (genes listed for only part of it):
1. L-Tryptophan <=> L-Formylkynurenine. Reaction R00678 (DA70_23255), as in step 1 of reaction sequence 70.
2. L-Formylkynurenine <=> L-Kynurenine. Reaction R01959 (DA70_04010, DA70_18375, DA70_23985, DA70_23265), as in step 2 of reaction sequence 70.
3. L-Kynurenine <=> 3-Hydroxy-L-kynurenine. Reaction R01960. No gene is listed for this step.
4. 3-Hydroxy-L-kynurenine <=> 3-Hydroxyanthranilate. Reaction R02668 (DA70_23260), as in step 4 of reaction sequence 70.
5. 3-Hydroxyanthranilate <=> 2-Amino-3-carboxymuconate semialdehyde. Reaction R02665 (DA70_24000), as in step 5 of reaction sequence 70.
6. 2-Amino-3-carboxymuconate semialdehyde <=> 2-Aminomuconate semialdehyde. 2-Amino-3-carboxymuconate semialdehyde <=> 2-Aminomuconate semialdehyde + CO2 (R04323, EC 4.1.1.45). Catalysed by aminocarboxymuconate-semialdehyde decarboxylase: DA70_23995.
7. 2-Aminomuconate semialdehyde <=> 2-Aminomuconate. 2-Aminomuconate semialdehyde + NAD+ + H2O <=> 2-Aminomuconate + H+ + NADH (R03889, EC 1.2.1.32). Catalysed by aminomuconate-semialdehyde/2-hydroxymuconate-6-semialdehyde dehydrogenase: DA70_13265, DA70_24010.

Reaction sequence 74 (genes listed for only part of it):
1. Sulfur-carrier protein <=> Adenylyl-[sulfur-carrier protein]. Reaction R07459. No gene is listed for this step.
2. Adenylyl-[sulfur-carrier protein] <=> Thiocarboxy-[sulfur-carrier protein]. Reaction R07461. No gene is listed for this step.
3. New starting compound: Glycine <=> Iminoglycine. Glycine + Oxygen <=> Iminoglycine + Hydrogen peroxide (R07463, EC 1.4.3.19). Catalysed by glycine oxidase: DA70_18155.
4. 1-Deoxy-D-xylulose 5-phosphate + Iminoglycine + Thiocarboxy-[sulfur-carrier protein] <=> 2-[(2R,5Z)-2-Carboxy-4-methylthiazol-5(2H)-ylidene]ethyl phosphate. 1-Deoxy-D-xylulose 5-phosphate + Iminoglycine + Thiocarboxy-[sulfur-carrier protein] <=> 2-[(2R,5Z)-2-Carboxy-4-methylthiazol-5(2H)-ylidene]ethyl phosphate + Sulfur-carrier protein + 2 H2O (R10247, EC 2.8.1.10). Catalysed by thiazole synthase: DA70_18165.
5. 2-[(2R,5Z)-2-Carboxy-4-methylthiazol-5(2H)-ylidene]ethyl phosphate <=> 2-(2-Carboxy-4-methylthiazol-5-yl)ethyl phosphate. Reaction R09977. No gene is listed for this step.
6. New starting compound: Aminoimidazole ribotide <=> 4-Amino-2-methyl-5-(phosphooxymethyl)pyrimidine. Aminoimidazole ribotide + S-Adenosyl-L-methionine <=> 4-Amino-2-methyl-5-(phosphooxymethyl)pyrimidine + 5'-Deoxyadenosine + L-Methionine + Formate + CO (R03472, EC 4.1.99.17). Catalysed by phosphomethylpyrimidine synthase: DA70_21725.
7. 4-Amino-2-methyl-5-(phosphooxymethyl)pyrimidine <=> 4-Amino-5-hydroxymethyl-2-methylpyrimidine diphosphate. ATP + 4-Amino-2-methyl-5-(phosphooxymethyl)pyrimidine <=> ADP + 4-Amino-5-hydroxymethyl-2-methylpyrimidine diphosphate (R04509, EC 2.7.4.7). Catalysed by hydroxymethylpyrimidine/phosphomethylpyrimidine kinase: DA70_05390, DA70_19795.
8. 4-Amino-5-hydroxymethyl-2-methylpyrimidine diphosphate + 2-(2-Carboxy-4-methylthiazol-5-yl)ethyl phosphate <=> Thiamin monophosphate. 4-Amino-5-hydroxymethyl-2-methylpyrimidine diphosphate + 2-(2-Carboxy-4-methylthiazol-5-yl)ethyl phosphate <=> Thiamin monophosphate + Diphosphate + CO2 (R10712, EC 2.5.1.3). Catalysed by thiamine-phosphate pyrophosphorylase: DA70_24455.
9. Thiamin monophosphate <=> Thiamin diphosphate. ATP + Thiamin monophosphate <=> ADP + Thiamin diphosphate (R00617, EC 2.7.4.16). Catalysed by thiamine-monophosphate kinase: DA70_19335.

Reaction sequence 75 (genes listed for only part of it):
1. D-Erythrose 4-phosphate <=> 4-Phospho-D-erythronate. Reaction R01825. No gene is listed for this step.
2. 4-Phospho-D-erythronate <=> 2-Oxo-3-hydroxy-4-phosphobutanoate. Reaction R04210. No gene is listed for this step.
3. 2-Oxo-3-hydroxy-4-phosphobutanoate <=> O-Phospho-4-hydroxy-L-threonine. O-Phospho-4-hydroxy-L-threonine + 2-Oxoglutarate <=> 2-Oxo-3-hydroxy-4-phosphobutanoate + L-Glutamate (R05085, EC 2.6.1.52). Catalysed by phosphoserine aminotransferase: DA70_10235.
4. O-Phospho-4-hydroxy-L-threonine <=> 2-Amino-3-oxo-4-phosphonooxybutyrate. O-Phospho-4-hydroxy-L-threonine + NAD+ <=> 2-Amino-3-oxo-4-phosphonooxybutyrate + NADH + H+ (R05681, EC 1.1.1.262). Catalysed by 4-hydroxythreonine-4-phosphate dehydrogenase: pdxA (DA70_19500).
5. 2-Amino-3-oxo-4-phosphonooxybutyrate <=> 3-Amino-2-oxopropyl phosphate. 2-Amino-3-oxo-4-phosphonooxybutyrate <=> 3-Amino-2-oxopropyl phosphate + CO2 (R07406, EC 1.1.1.262). Catalysed by 4-hydroxythreonine-4-phosphate dehydrogenase: pdxA.
6. 3-Amino-2-oxopropyl phosphate <=> Pyridoxine phosphate. 3-Amino-2-oxopropyl phosphate + 1-Deoxy-D-xylulose 5-phosphate <=> Pyridoxine phosphate + Orthophosphate + 2 H2O (R05838, EC 2.6.99.2). Catalysed by pyridoxine 5-phosphate synthase: DA70_20580.
7. Pyridoxine phosphate <=> Pyridoxal phosphate. Pyridoxine phosphate + Oxygen <=> Hydrogen peroxide + Pyridoxal phosphate (R00278, EC 1.4.3.5). Catalysed by pyridoxamine 5'-phosphate oxidase: DA70_23360.

Reaction sequence 76 (genes listed for only part of it):
1. Uracil <=> 5,6-Dihydrouracil. Reaction R00978 or R00977. No gene is listed for this step.
2. 5,6-Dihydrouracil <=> 3-Ureidopropionate. 5,6-Dihydrouracil + H2O <=> 3-Ureidopropionate (R02269, EC 3.5.2.2). Catalysed by dihydropyrimidinase: DA70_08935, DA70_12550, DA70_22305.
3. 3-Ureidopropionate <=> beta-Alanine. 3-Ureidopropionate + H2O <=> beta-Alanine + CO2 + Ammonia (R00905, EC 3.5.1.6). Catalysed by beta-ureidopropionase / N-carbamoyl-L-amino-acid hydrolase: DA70_01350, DA70_07845, DA70_13285, DA70_15765.
4. New starting compound: Thymine <=> (R)-5,6-Dihydrothymine. Reaction R01415 or R11026. No gene is listed for this step.
5. (R)-5,6-Dihydrothymine <=> (R)-3-Ureidoisobutyrate. (R)-5,6-Dihydrothymine + H2O <=> (R)-3-Ureidoisobutyrate (R03055, EC 3.5.2.2). Catalysed by dihydropyrimidinase: DA70_08935, DA70_12550, DA70_22305.
6. (R)-3-Ureidoisobutyrate <=> (R)-3-Amino-2-methylpropanoate. (R)-3-Ureidoisobutyrate + H2O <=> (R)-3-Amino-2-methylpropanoate + CO2 + Ammonia (R04666, EC 3.5.1.6). Catalysed by beta-ureidopropionase / N-carbamoyl-L-amino-acid hydrolase: DA70_01350, DA70_07845, DA70_13285, DA70_15765.

Reaction sequence 77 (genes listed for only part of it):
1. Cyclohexane-1-carboxylate <=> Cyclohexane-1-carbonyl-CoA. Cyclohexane-1-carboxylate + CoA + ATP <=> Cyclohexane-1-carbonyl-CoA + AMP + Diphosphate (R05620, EC 6.2.1.-). Catalysed by cyclohexanecarboxylate-CoA ligase: DA70_22580.
2. Cyclohexane-1-carbonyl-CoA <=> Cyclohex-1-ene-1-carbonyl-CoA. Cyclohexane-1-carbonyl-CoA + Acceptor <=> Cyclohex-1-ene-1-carbonyl-CoA + Reduced acceptor (R05619, EC 1.3.-.-). Catalysed by cyclohexanecarboxyl-CoA dehydrogenase: DA70_22575.
3. Cyclohex-1-ene-1-carbonyl-CoA <=> 2-Hydroxycyclohexane-1-carbonyl-CoA. Reaction R05600. No gene is listed for this step.
4. 2-Hydroxycyclohexane-1-carbonyl-CoA <=> 2-Oxocyclohexane-1-carbonyl-CoA. 2-Hydroxycyclohexane-1-carbonyl-CoA + NAD+ <=> 2-Oxocyclohexane-1-carbonyl-CoA + NADH + H+ (R05582, EC 1.1.1.-). Catalysed by 2-hydroxycyclohexanecarboxyl-CoA dehydrogenase: DA70_22565.
5. 2-Oxocyclohexane-1-carbonyl-CoA <=> Pimeloyl-CoA. 2-Oxocyclohexane-1-carbonyl-CoA + H2O <=> Pimeloyl-CoA (R05592, EC 3.1.2.-). Catalysed by 2-ketocyclohexanecarboxyl-CoA hydrolase: DA70_22570.

Reaction sequence 78:
1. L-Ornithine <=> L-Glutamate 5-semialdehyde. L-Ornithine + 2-Oxoglutarate <=> L-Glutamate 5-semialdehyde + L-Glutamate (R00667, EC 2.6.1.13). Catalysed by ornithine--oxo-acid transaminase: rocD (DA70_22015).
2. L-Glutamate 5-semialdehyde <=> (S)-1-Pyrroline-5-carboxylate. L-Glutamate 5-semialdehyde <=> (S)-1-Pyrroline-5-carboxylate + H2O (R03314). Non-enzymatic.
3. (S)-1-Pyrroline-5-carboxylate <=> L-Proline. L-Proline + NAD+ <=> (S)-1-Pyrroline-5-carboxylate + NADH + H+ (R01248, EC 1.5.1.2). Catalysed by pyrroline-5-carboxylate reductase: DA70_20935. Alternatively: Reaction R01251 (DA70_20935), as in step 4 of reaction sequence 50.
4. L-Proline <=> (S)-1-Pyrroline-5-carboxylate. Reaction R01253 (putA), as in step 1 of reaction sequence 57.

Reaction sequence 79 (genes listed for only part of it):
1. D-Glucose 1-phosphate <=> CDP-glucose. CTP + D-Glucose 1-phosphate <=> Diphosphate + CDP-glucose (R00956, EC 2.7.7.33). Catalysed by glucose-1-phosphate cytidylyltransferase: DA70_17240.
2. CDP-glucose <=> CDP-4-dehydro-6-deoxy-D-glucose. CDP-glucose <=> CDP-4-dehydro-6-deoxy-D-glucose + H2O (R02426, EC 4.2.1.45). Catalysed by CDP-glucose 4,6-dehydratase: DA70_24445.
3. CDP-4-dehydro-6-deoxy-D-glucose <=> CDP-4-dehydro-3,6-dideoxy-D-glucose. CDP-4-dehydro-3,6-dideoxy-D-glucose + NAD+ + H2O <=> CDP-4-dehydro-6-deoxy-D-glucose + NADH + H+ (R03391, EC 1.17.1.1). Catalysed by CDP-4-dehydro-6-deoxyglucose reductase, E3: DA70_03860, DA70_17235, DA70_21535; CDP-4-dehydro-6-deoxyglucose reductase, E1: DA70_17250. Alternatively: CDP-4-dehydro-3,6-dideoxy-D-glucose + NADP+ + H2O <=> CDP-4-dehydro-6-deoxy-D-glucose + NADPH + H+ (R03392, EC 1.17.1.1). Catalysed by CDP-4-dehydro-6-deoxyglucose reductase, E3: DA70_03860, DA70_17235, DA70_21535; CDP-4-dehydro-6-deoxyglucose reductase, E1: DA70_17250.
4. CDP-4-dehydro-3,6-dideoxy-D-glucose <=> CDP-3,6-dideoxy-D-glucose. Reaction R04265. No gene is listed for this step.
5. CDP-3,6-dideoxy-D-glucose <=> CDP-3,6-dideoxy-D-mannose. Reaction R04266. No gene is listed for this step.

Reaction sequence 80 (genes listed for only part of it):
1. L-Glutamate <=> 4-Aminobutanoate. Reaction R00261. No gene is listed for this step.
2. 4-Aminobutanoate <=> Succinate semialdehyde. 4-Aminobutanoate + 2-Oxoglutarate <=> Succinate semialdehyde + L-Glutamate (R01648, EC 2.6.1.19). Catalysed by 4-aminobutyrate aminotransferase: DA70_09125.
3. Succinate semialdehyde <=> Succinate. Succinate semialdehyde + NAD+ + H2O <=> Succinate + NADH + H+ (R00713, EC 1.2.1.16). Catalysed by succinate-semialdehyde dehydrogenase / glutarate-semialdehyde dehydrogenase: gabD (DA70_00860), gabD (DA70_10810), DA70_12610, gabD (DA70_23530). Alternatively: Succinate semialdehyde + NADP+ + H2O <=> Succinate + NADPH + H+ (R00714, EC 1.2.1.16, 1.2.1.79). Catalysed by succinate-semialdehyde dehydrogenase / glutarate-semialdehyde dehydrogenase: gabD, DA70_12610.

Reaction sequence 81 (genes listed for only part of it):
1. L-Methionine <=> S-Adenosyl-L-methionine. Orthophosphate + Diphosphate + S-Adenosyl-L-methionine <=> ATP + L-Methionine + H2O (R00177, EC 2.5.1.6). Catalysed by S-adenosylmethionine synthetase: DA70_15275.
2. S-Adenosyl-L-methionine <=> S-Adenosyl-L-homocysteine. S-Adenosyl-L-methionine + DNA cytosine <=> S-Adenosyl-L-homocysteine + 5-Methylcytosine in DNA (R04858, EC 2.1.1.37). Catalysed by DNA (cytosine-5)-methyltransferase 1: DA70_09795.
3. S-Adenosyl-L-homocysteine <=> L-Homocysteine. S-Adenosyl-L-homocysteine + H2O <=> Adenosine + L-Homocysteine (R00192, EC 3.13.2.1). Catalysed by adenosylhomocysteinase: DA70_15010.
4. L-Serine + L-Homocysteine <=> L-Cystathionine. Reaction R01290. No gene is listed for this step.

Reaction sequence 82 (genes listed for only part of it):
1. L-Arginine <=> Agmatine. L-Arginine <=> Agmatine + CO2 (R00566, EC 4.1.1.19). Catalysed by arginine decarboxylase: DA70_09965.
2. Agmatine <=> Putrescine. Agmatine + H2O <=> Putrescine + Urea (R01157, EC 3.5.3.11). Catalysed by agmatinase: DA70_13090.
3. New starting compound: S-Adenosyl-L-methionine <=> S-Adenosylmethioninamine. Reaction R00178. No gene is listed for this step.
4. S-Adenosylmethioninamine + Putrescine <=> Spermidine. S-Adenosylmethioninamine + Putrescine <=> 5'-Methylthioadenosine + Spermidine (R01920, EC 2.5.1.16). Catalysed by spermidine synthase: DA70_19370.

Reaction sequence 83 (genes listed for only part of it):
1. Tetrahydrofolate <=> 5,10-Methylenetetrahydrofolate. Reaction R00945 (glyA), as in step 6 of reaction sequence 63.
2. 5,10-Methylenetetrahydrofolate <=> 5,10-Methenyltetrahydrofolate. 5,10-Methylenetetrahydrofolate + NADP+ <=> 5,10-Methenyltetrahydrofolate + NADPH (R01220, EC 1.5.1.5). Catalysed by methylenetetrahydrofolate dehydrogenase (NADP+) / methenyltetrahydrofolate cyclohydrolase: DA70_06305.
3. 5,10-Methenyltetrahydrofolate <=> 10-Formyltetrahydrofolate. 5,10-Methenyltetrahydrofolate + H2O <=> 10-Formyltetrahydrofolate + H+ (R01655, EC 3.5.4.9). Catalysed by methylenetetrahydrofolate dehydrogenase (NADP+) / methenyltetrahydrofolate cyclohydrolase: DA70_06305.
4. 10-Formyltetrahydrofolate <=> Tetrahydrofolate. Reaction R00943. No gene is listed for this step.

Reaction sequence 84 (genes listed for only part of it):
1. Sulfate <=> Adenylyl sulfate. ATP + Sulfate <=> Diphosphate + Adenylyl sulfate (R00529, EC 2.7.7.4). Catalysed by sulfate adenylyltransferase subunit 1: DA70_10375; sulfate adenylyltransferase subunit 2: DA70_10380.
2. Adenylyl sulfate <=> 3'-Phosphoadenylyl sulfate. Reaction R00509. No gene is listed for this step.
3. 3'-Phosphoadenylyl sulfate <=> Sulfite. Thioredoxin + 3'-Phosphoadenylyl sulfate <=> Thioredoxin disulfide + Sulfite + Adenosine 3',5'-bisphosphate (R02021, EC 1.8.4.8). Catalysed by phosphoadenosine phosphosulfate reductase: DA70_10385.
4. Sulfite <=> Hydrogen sulfide. Hydrogen sulfide + 3 NADP+ + 3 H2O <=> Sulfite + 3 NADPH + 3 H+ (R00858, EC 1.8.1.2). Catalysed by sulfite reductase (NADPH) flavoprotein alpha-component: DA70_02255, DA70_03025; sulfite reductase (NADPH) hemoprotein beta-component: DA70_02130, DA70_02250.

Reaction sequence 85 (genes listed for only part of it):
1. Pyruvate <=> (R)-2-Methylmalate. Reaction R07399. No gene is listed for this step.
2. (R)-2-Methylmalate <=> 2-Methylmaleate. (R)-2-Methylmalate <=> 2-Methylmaleate + H2O (R03896, EC 4.2.1.35). Catalysed by 3-isopropylmalate/(R)-2-methylmalate dehydratase large subunit: DA70_00545, DA70_06770, DA70_24090; 3-isopropylmalate/(R)-2-methylmalate dehydratase small subunit: DA70_00550, DA70_06760.
3. 2-Methylmaleate <=> D-erythro-3-Methylmalate. 2-Methylmaleate + H2O <=> D-erythro-3-Methylmalate (R03898, EC 4.2.1.35). Catalysed by 3-isopropylmalate/(R)-2-methylmalate dehydratase large subunit: DA70_00545, DA70_06770, DA70_24090; 3-isopropylmalate/(R)-2-methylmalate dehydratase small subunit: DA70_00550, DA70_06760.
4. D-erythro-3-Methylmalate <=> 2-Oxobutanoate. 2-Oxobutanoate + CO2 + NADH + H+ <=> D-erythro-3-Methylmalate + NAD+ (R00994, EC 1.1.1.85). Catalysed by 3-isopropylmalate dehydrogenase: DA70_06755.

Reaction sequence 86 (genes listed for only part of it):
1. UDP-glucose <=> UDP-glucuronate. UDP-glucose + H2O + 2 NAD+ <=> UDP-glucuronate + 2 NADH + 2 H+ (R00286, EC 1.1.1.22). Catalysed by UDPglucose 6-dehydrogenase: DA70_10180.
2. UDP-glucuronate <=> UDP-L-Ara4O. Reaction R07658. No gene is listed for this step.
3. UDP-L-Ara4O <=> UDP-L-Ara4N. Reaction R07659. No gene is listed for this step.
4. UDP-L-Ara4N <=> UDP-L-Ara4FN. Reaction R07660. No gene is listed for this step.
5. UDP-L-Ara4FN <=> Undecaprenyl phosphate alpha-L-Ara4FN. UDP-L-Ara4FN + di-trans,poly-cis-Undecaprenyl phosphate <=> Undecaprenyl phosphate alpha-L-Ara4FN + UDP (R07661, EC 2.4.2.53). Catalysed by undecaprenyl-phosphate 4-deoxy-4-formamido-L-arabinose transferase: DA70_05545.
6. Undecaprenyl phosphate alpha-L-Ara4FN <=> Undecaprenyl phosphate alpha-L-Ara4N. Undecaprenyl phosphate alpha-L-Ara4FN + H2O <=> Undecaprenyl phosphate alpha-L-Ara4N + Formate (R07662, EC 3.5.1.-). Catalysed by undecaprenyl phosphate-alpha-L-ara4FN deformylase: DA70_05560.

Reaction sequence 87 (genes listed for only part of it):
1. Ectoine <=> N(alpha)-Acetyl-L-2,4-diaminobutyrate. Reaction R09800. No gene is listed for this step.
2. N(alpha)-Acetyl-L-2,4-diaminobutyrate <=> L-2,4-Diaminobutanoate. N(alpha)-Acetyl-L-2,4-diaminobutyrate + H2O <=> L-2,4-Diaminobutanoate + Acetate (R09801, EC 3.5.1.125). Catalysed by N2-acetyl-L-2,4-diaminobutanoate deacetylase: DA70_00835.
3. L-2,4-Diaminobutanoate <=> L-Aspartate 4-semialdehyde. L-Glutamate + L-Aspartate 4-semialdehyde <=> 2-Oxoglutarate + L-2,4-Diaminobutanoate (R06977, EC 2.6.1.76). Catalysed by L-2,4-diaminobutyrate transaminase: DA70_00850.
4. L-Aspartate 4-semialdehyde <=> L-Aspartate. L-Aspartate 4-semialdehyde + NAD+ + H2O <=> L-Aspartate + NADH + H+ (R09805, EC 1.2.1.-). Catalysed by aspartate-semialdehyde dehydrogenase: DA70_00845.

Reaction sequence 88 (genes listed for only part of it):
1. 5-(2-Hydroxyethyl)-4-methylthiazole <=> 4-Methyl-5-(2-phosphooxyethyl)thiazole. Reaction R04448. No gene is listed for this step.
2. New starting compound: 4-Amino-5-hydroxymethyl-2-methylpyrimidine <=> 4-Amino-2-methyl-5-(phosphooxymethyl)pyrimidine. ATP + 4-Amino-5-hydroxymethyl-2-methylpyrimidine <=> ADP + 4-Amino-2-methyl-5-(phosphooxymethyl)pyrimidine (R03471, EC 2.7.1.49). Catalysed by hydroxymethylpyrimidine/phosphomethylpyrimidine kinase: DA70_05390, DA70_19795.
3. 4-Amino-2-methyl-5-(phosphooxymethyl)pyrimidine <=> 4-Amino-5-hydroxymethyl-2-methylpyrimidine diphosphate. Reaction R04509 (DA70_05390, DA70_19795), as in step 7 of reaction sequence 74.
4. 4-Amino-5-hydroxymethyl-2-methylpyrimidine diphosphate + 4-Methyl-5-(2-phosphooxyethyl)thiazole <=> Thiamin monophosphate. 4-Amino-5-hydroxymethyl-2-methylpyrimidine diphosphate + 4-Methyl-5-(2-phosphooxyethyl)thiazole <=> Diphosphate + Thiamin monophosphate (R03223, EC 2.5.1.3). Catalysed by thiamine-phosphate pyrophosphorylase: DA70_24455.

Reaction sequence 89 (genes listed for only part of it):
1. S,S-Dimethyl-beta-propiothetin <=> 3-(Methylthio)propanoate. Reaction R10333. No gene is listed for this step.
2. 3-(Methylthio)propanoate <=> 3-(Methylthio)propanoyl-CoA. ATP + 3-(Methylthio)propanoate + CoA <=> AMP + Diphosphate + 3-(Methylthio)propanoyl-CoA (R10820, EC 6.2.1.44). Catalysed by 3-(methylthio)propionyl---CoA ligase: DA70_02925.
3. 3-(Methylthio)propanoyl-CoA <=> 3-(Methylthio)acryloyl-CoA. 3-(Methylthio)propanoyl-CoA + Acceptor <=> 3-(Methylthio)acryloyl-CoA + Reduced acceptor (R11130, EC 1.3.99.41). Catalysed by 3-(methylsulfanyl)propanoyl-CoA dehydrogenase: DA70_10120, DA70_12355.
4. 3-(Methylthio)acryloyl-CoA <=> Methanethiol + Acetaldehyde. 3-(Methylthio)acryloyl-CoA + 2 H2O <=> Acetaldehyde + Methanethiol + CoA + CO2 (R10936, EC 4.2.1.155). Catalysed by (methylthio)acryloyl-CoA hydratase: DA70_03425.

Reaction sequence 90 (genes listed for only part of it):
1. Dimethylallyl diphosphate + Isopentenyl diphosphate <=> Geranyl diphosphate. Dimethylallyl diphosphate + Isopentenyl diphosphate <=> Diphosphate + Geranyl diphosphate (R01658, EC 2.5.1.1). Catalysed by farnesyl diphosphate synthase: DA70_00705.
2. Geranyl diphosphate + Isopentenyl diphosphate <=> trans,trans-Farnesyl diphosphate. Geranyl diphosphate + Isopentenyl diphosphate <=> Diphosphate + trans,trans-Farnesyl diphosphate (R02003, EC 2.5.1.10). Catalysed by farnesyl diphosphate synthase: DA70_00705.
3. trans,trans-Farnesyl diphosphate + Isopentenyl diphosphate <=> Geranylgeranyl diphosphate. Reaction R02061. No gene is listed for this step.

Reaction sequence 91 (genes listed for only part of it):
1. D-Galactose <=> alpha-D-Galactose (R10619, EC 5.1.3.3). Catalysed by aldose 1-epimerase: DA70_19205.
2. alpha-D-Galactose <=> alpha-D-Galactose 1-phosphate. Reaction R01092. No gene is listed for this step.
3. alpha-D-Galactose 1-phosphate + UDP-glucose <=> UDP-alpha-D-galactose + D-Glucose 1-phosphate. Reaction R00955. No gene is listed for this step.
4. UDP-alpha-D-galactose <=> UDP-glucose. UDP-glucose <=> UDP-alpha-D-galactose (R00291, EC 5.1.3.2). Catalysed by UDP-glucose 4-epimerase: DA70_18495.

Reaction sequence 92 (genes listed for only part of it):
1. Sedoheptulose 7-phosphate <=> D-glycero-alpha-D-manno-Heptose 7-phosphate (R09769, EC 5.3.1.28). Catalysed by D-sedoheptulose 7-phosphate isomerase: DA70_17150.
2. D-glycero-alpha-D-manno-Heptose 7-phosphate <=> D-glycero-alpha-D-manno-Heptose 1,7-bisphosphate. Reaction R09770. No gene is listed for this step.
3. D-glycero-alpha-D-manno-Heptose 1,7-bisphosphate <=> D-glycero-alpha-D-manno-Heptose 1-phosphate. D-glycero-alpha-D-manno-Heptose 1,7-bisphosphate + H2O <=> D-glycero-alpha-D-manno-Heptose 1-phosphate + Orthophosphate (R09771, EC 3.1.3.83). Catalysed by D-glycero-D-manno-heptose 1,7-bisphosphate phosphatase: DA70_19535.
4. D-glycero-alpha-D-manno-Heptose 1-phosphate <=> GDP-D-glycero-alpha-D-manno-heptose. Reaction R09772. No gene is listed for this step.

Further reactions:
  (25R)-3alpha,7alpha,12alpha-Trihydroxy-5beta-cholestan-26-oyl-CoA <=> (25S)-3alpha,7alpha,12alpha-Trihydroxy-5beta-cholestan-26-oyl-CoA (R08734, EC 5.1.99.4). Catalysed by alpha-methylacyl-CoA racemase: DA70_07575.
  (25R)-3alpha,7alpha-Dihydroxy-5beta-cholestanoyl-CoA <=> (25S)-3alpha,7alpha-Dihydroxy-5beta-cholestanoyl-CoA (R08739, EC 5.1.99.4). Catalysed by alpha-methylacyl-CoA racemase: DA70_07575.
  3-Oxopropanoate <=> 3-Hydroxypropanoate. 3-Hydroxypropanoate + NADP+ <=> 3-Oxopropanoate + NADPH + H+ (R09289, EC 1.1.1.-). Catalysed by 3-hydroxypropanoate dehydrogenase: DA70_07375.
  3-Hydroxypropionyl-CoA <=> Propenoyl-CoA. 3-Hydroxypropionyl-CoA <=> Propenoyl-CoA + H2O (R03045, EC 4.2.1.17). Catalysed by enoyl-CoA hydratase: DA70_18870.
  Propenoyl-CoA <=> Propanoyl-CoA. Propanoyl-CoA + NADP+ <=> Propenoyl-CoA + NADPH + H+ (R00919, EC 1.3.1.-). Catalysed by acrylyl-CoA reductase (NADPH): DA70_04735.
  3-Oxo-OPC8-CoA <=> OPC6-CoA. OPC6-CoA + Acetyl-CoA <=> CoA + 3-Oxo-OPC8-CoA (R07891, EC 2.3.1.16). Catalysed by acetyl-CoA acyltransferase: DA70_12345.

Name of this pathway: Metabolic pathways - Pandoraea pnomenusa RB38
KEGG pathway ppno01100
